AGORA2 Bacteroides ovatus 3 8 47FAA: Valine, leucine, and isoleucine metabolism
Organism: Bacteroides ovatus 3 8 47FAA
31 reactions and 20 genes.

1. (2S)-alpha-Leucine 2,3-aminomutase (ALAM)
   L-leucine ⇌ (3R)-beta-Leucine  (cytosol)
   Genes: HMPREF1017_RS08465

2. dihydroxy-acid dehydratase (2,3-dihydroxy-3-methylbutanoate) (DHAD1), EC 4.2.1.9
   (R)-2,3-Dihydroxy-3-methylbutanoate → 3-methyl-2-oxobutanoate + H2O  (cytosol)
   Genes: 665954.3.4276.peg

3. 3-methyl-2-oxobutanoate synthase (3MOBS), EC 2.3.3.13, 4.1.3.12
   3-Carboxy-3-hydroxy-4-methylpentanoate + CoA + H+ ⇌ 3-methyl-2-oxobutanoate + Acetyl-CoA + H2O  (cytosol)
   Genes: 665954.3.4716.peg

4. Valine Transaminase (VALTA), EC 2.6.1.42, 2.6.1.6
   2-Oxoglutarate + L-valine ⇌ 3-methyl-2-oxobutanoate + L-glutamate  (cytosol)
   Genes: 665954.3.3240_18.peg

5. Isoleucine Transaminase (ILETA), EC 2.6.1.42
   2-Oxoglutarate + L-isoleucine ⇌ 3-methyl-2-oxopentanoate + L-glutamate  (cytosol)
   Genes: 665954.3.3240_18.peg

6. 2-oxoisovalerate dehydrogenase (acylating; 3-methyl-2-oxopentanoate) (OIVD3), EC 1.2.1.25
   3-methyl-2-oxopentanoate + CoA + NAD+ → 2-methylbutanoyl-CoA(4-) + CO2 + NADH  (cytosol)

7. Leucine Transaminase (LEUTA), EC 2.6.1.42, 2.6.1.6, 2.6.1.67
   2-Oxoglutarate + L-leucine ⇌ 4-methyl-2-oxopentanoate + L-glutamate  (cytosol)
   Genes: 665954.3.3240_18.peg

8. 2-oxoisovalerate dehydrogenase (acylating; 4-methyl-2-oxopentaoate) (OIVD1r), EC 1.2.1.25
   4-methyl-2-oxopentanoate + CoA + NAD+ ⇌ CO2 + Isovaleryl-CoA + NADH  (cytosol)

9. Alpha-ketovalerate biosynthesis (AKVALS)
   2-Oxobutanoate + Acetyl-CoA + H2O + NAD+ → alpha-Ketovalerate + CO2 + CoA + H+ + NADH  (cytosol)

10. L-norvaline biosynthesis (NORVALS)
   alpha-Ketovalerate + NADH + Ammonium → H2O + NAD+ + L-Norvaline  (cytosol)

11. L-norvaline decarboxylase (NORVALDC)
   H+ + L-Norvaline → n-butylamine + CO2  (cytosol)

12. citramalate synthase (CITRAMALS)
   Acetyl-CoA + H2O + Pyruvate → (R)-2-Methylmalate + CoA + H+  (cytosol)
   Genes: 665954.3.4713.peg

13. (2R,3S)-3-methylmalate:NAD+ oxidoreductase (IPMD2)
   D-erythro-3-Methylmalate + NAD+ → 2-Oxobutanoate + CO2 + NADH  (cytosol)
   Genes: 665954.3.4712.peg

14. (S)-2-Aceto-2-hydroxybutanoate pyruvate-lyase (carboxylating) (ACHBPL), EC 2.2.1.6
   2-Oxobutanoate + Hydroxy ethyl Thiamin diphosphate ⇌ (S)-2-Aceto-2-hydroxybutanoate + Thiamine diphosphate  (cytosol)
   Genes: 665954.3.4277_6.peg or 665954.3.4278_7.peg

15. (S)-2-Aceto-2-hydroxybutanoate isomerase (2AHBUTI), EC 1.1.1.86, 5.4.99.3
   (S)-2-Aceto-2-hydroxybutanoate ⇌ (R)-3-Hydroxy-3-methyl-2-oxopentanoate  (cytosol)
   Genes: (HMPREF1017_RS04485 or WP_004306754.1) or (HMPREF1017_RS04485 or WP_004306754.1)

16. (R)-2,3-Dihydroxy-3-methylpentanoate:NADP+ oxidoreductase (23DHMPO), EC 1.1.1.86
   (R)-2,3-Dihydroxy-3-methylpentanoate + NADP+ ⇌ (R)-3-Hydroxy-3-methyl-2-oxopentanoate + H+ + NADPH  (cytosol)
   Genes: (WP_004306754.1 or HMPREF1017_RS04485) or (WP_004306754.1 or HMPREF1017_RS04485)

17. ketol-acid reductoisomerase (2-Acetolactate) (KARA2), EC 1.1.1.86
   (S)-2-Aceto-2-hydroxybutanoate + H+ + NADPH ⇌ (R)-2,3-Dihydroxy-3-methylpentanoate + NADP+  (cytosol)
   Genes: 665954.3.4280.peg

18. Dihydroxy-acid dehydratase (2,3-dihydroxy-3-methylpentanoate) (DHAD2), EC 4.2.1.9
   (R)-2,3-Dihydroxy-3-methylpentanoate → 3-methyl-2-oxopentanoate + H2O  (cytosol)
   Genes: 665954.3.4276.peg

19. pyruvatethiamin diphosphate acetaldehydetransferase (ACLS_a), EC 2.2.1.6
   H+ + Pyruvate + Thiamine diphosphate → CO2 + Hydroxy ethyl Thiamin diphosphate  (cytosol)
   Genes: (WP_004306749.1 or HMPREF1017_RS04495) and HMPREF1017_RS04500

20. 2-Acetolactate pyruvate-lyase (carboxylating) (ACLS_b), EC 2.2.1.6
   (S)-2-Acetolactate + Thiamine diphosphate ⇌ Hydroxy ethyl Thiamin diphosphate + Pyruvate  (cytosol)
   Genes: 665954.3.4277_6.peg or 665954.3.4278_7.peg

21. 3-isopropylmalate dehydrogenase (EC 1.1.1.85) (IPMDr)
   3-Carboxy-2-hydroxy-4-methylpentanoate + NAD+ ⇌ 3-Carboxy-4-methyl-2-oxopentanoate + H+ + NADH  (cytosol)
   Genes: 665954.3.4712.peg

22. 2-Oxo-4-methyl-3-carboxypentanoate decarboxylation (OMCDC), EC 1.1.1.85
   3-Carboxy-4-methyl-2-oxopentanoate + H+ → 4-methyl-2-oxopentanoate + CO2  (cytosol)

23. 3-isopropylmalate dehydratase (IPPMIa), EC 4.2.1.33
   3-Carboxy-2-hydroxy-4-methylpentanoate ⇌ 2-Isopropylmaleate + H2O  (cytosol)
   Genes: 665954.3.4714_16.peg or 665954.3.4715_15.peg

24. 2-isopropylmalate hydratase (IPPMIb), EC 4.2.1.33
   2-Isopropylmaleate + H2O ⇌ 3-Carboxy-3-hydroxy-4-methylpentanoate  (cytosol)
   Genes: 665954.3.4714_16.peg or 665954.3.4715_15.peg

25. ketol-acid reductoisomerase (2,3-dihydroxy-3-methylbutanoate) (KARA1), EC 1.1.1.86
   (R)-2,3-Dihydroxy-3-methylbutanoate + NADP+ ⇌ (S)-2-Acetolactate + H+ + NADPH  (cytosol)
   Genes: 665954.3.4280.peg

26. (S)-2-Acetolactate isomerase (ALACI), EC 5.4.99.3, 1.1.1.86
   (S)-2-Acetolactate ⇌ 2-Oxo-3-hydroxyisovalerate  (cytosol)
   Genes: 665954.3.4280.peg

27. ketol-acid reductoisomerase (2,3-dihydroxy-3-methylbutanoate) (KARA3), EC 1.1.1.86
   (R)-2,3-Dihydroxy-3-methylbutanoate + NADP+ ⇌ 2-Oxo-3-hydroxyisovalerate + H+ + NADPH  (cytosol)
   Genes: 665954.3.4280.peg

28. Leucine oxidation by gut bacteria (LEUO)
   2 H2O + 3 L-leucine → CO2 + 2 Isocaproate + Isovalerate, 3-Methylbutanoate + 3 Ammonium  (cytosol)

29. Methylmalonyl Coenzyme A Decarboxylase (MMCD), EC 4.1.1.9
   H+ + (S)-methylmalonyl-CoA(5-) → CO2 + Propanoyl-CoA  (cytosol)
   Genes: (HMPREF1017_RS14280 or HMPREF1017_RS12780) or HMPREF1017_RS14295

30. L-Valine carboxy-lyase (VALCL)
   H+ + L-valine ⇌ CO2 + Isobutylamine  (cytosol)
   Genes: HMPREF1017_RS21620

31. Valine oxidation by gut bacteria (VALO)
   4 H2O + 5 L-valine → CO2 + H+ + 6 Isobutyrate, 2-Methylpropanoate + 5 Ammonium  (cytosol)